One subsystem of 1321940.5 (emmamglass/PATHGENN), a genome-scale metabolic model of Helicobacter pylori UM066: 6 reactions and 8 genes.
The model file names no subsystems; reactions are grouped by the subsystem or pathway that their identifiers have in BiGG, VMH, KEGG or MetaCyc, so a group may be only a fragment of its pathway.
Identifiers like hpyu:K751_07030 are KEGG genes, often of other species, which seem to stand in for this genome's matching genes.

reaction | equation | compartment | EC | gene rule | PMID
ATP:pyruvate, water phosphotransferase | H2O + ATP + Pyruvate => Phosphate + AMP + Phosphoenolpyruvate + 3 H+ | cytosol | 2.7.9.2 | hpyu:K751_07030 | -
Acylphosphatase | Acetylphosphate + H2O => Phosphate + Acetate + H+ | cytosol | 3.6.1.7 | cma:Cmaq_1977 | -
ATP:acetate adenylyltransferase | ATP + Acetate => Acetyl adenylate + PPi | cytosol | 6.2.1.1 | hpyu:K751_05445 or lok:Loa_02491 | -
Acetyl Adenylate:Coa Acetyltransferase | CoA + Acetyl adenylate <=> AMP + Acetyl-CoA + H+ | cytosol | 6.2.1.1 | hpyu:K751_05445 or lok:Loa_02491 | -
Glyoxalase Ii | (R)-S-Lactoylglutathione + H2O <=> D-Lactate + GSH + H+ | cytosol | 3.1.2.6 | roc:HF520_14930 or crs:FQB35_10115 or hps:HPSH_02745 | -
(S)-Malate:(acceptor) oxidoreductase | FAD + L-Malate <=> FADH2 + Oxaloacetate | cytosol | 1.1.5.4 | hpyu:K751_07205 | -

Genes: hpyu:K751_05445, lok:Loa_02491, hpyu:K751_07030, cma:Cmaq_1977, roc:HF520_14930, crs:FQB35_10115, hps:HPSH_02745, hpyu:K751_07205

Subsystem: Pyruvate metabolism